Cardiolipin Biosynthesis CL(10:0/i-14:0/18:2(9Z,11Z)/18:2(9Z,11Z)) (PW182809)

Organism: Homo sapiens
Category: Metabolic

Description:
Cardiolipin (CL) is an important component of the inner mitochondrial membrane where it constitutes about 20% of the total lipid composition. It is essential for the optimal function of numerous enzymes that are involved in mitochondrial energy metabolism (Wikipedia). Cardiolipin biosynthesis occurs mainly in the mitochondria, but there also exists an alternative synthesis route for CDP-diacylglycerol that takes place in the endoplasmic reticulum. This second route may supplement this pathway. All membrane-localized enzymes are coloured dark green in the image. First, dihydroxyacetone phosphate (or glycerone phosphate) from glycolysis is used by the cytosolic enzyme glycerol-3-phosphate dehydrogenase [NAD(+)] to synthesize sn-glycerol 3-phosphate. Second, the mitochondrial outer membrane enzyme glycerol-3-phosphate acyltransferase esterifies an acyl-group to the sn-1 position of sn-glycerol 3-phosphate to form 1-acyl-sn-glycerol 3-phosphate (lysophosphatidic acid or LPA). Third, the enzyme 1-acyl-sn-glycerol-3-phosphate acyltransferase converts LPA into phosphatidic acid (PA or 1,2-diacyl-sn-glycerol 3-phosphate) by esterifying an acyl-group to the sn-2 position of the glycerol backbone. PA is then transferred to the inner mitochondrial membrane to continue cardiolipin synthesis. Fourth, magnesium-dependent phosphatidate cytidylyltransferase catalyzes the conversion of PA into CDP-diacylglycerol. Fifth, CDP-diacylglycerol--glycerol-3-phosphate 3-phosphatidyltransferase synthesizes phosphatidylglycerophosphate (PGP). Sixth, phosphatidylglycerophosphatase and protein-tyrosine phosphatase dephosphorylates PGP to form phosphatidylglycerol (PG). Last, cardiolipin synthase catalyzes the synthesis of cardiolipin by transferring a phosphatidyl group from a second CDP-diacylglycerol to PG. It requires a divalent metal cation cofactor.

Proteins:
Glycerol-3-phosphate dehydrogenase [NAD(+)], cytoplasmic (GPD1, P21695); 1-Acyl-sn-glycerol-3-phosphate acyltransferase epsilon (AGPAT5, Q9NUQ2); Phosphatidate cytidylyltransferase 2 (CDS2, O95674); CDP-diacylglycerol--glycerol-3-phosphate 3-phosphatidyltransferase, mitochondrial (PGS1, Q32NB8); Phosphatidylglycerophosphatase and protein-tyrosine phosphatase 1 (PTPMT1, Q8WUK0); Cardiolipin synthase (CRLS1, Q9UJA2); Glycerol-3-phosphate acyltransferase

Genes in the diagram:
GPAM

Metabolites:
CDP-DG(18:2(9Z,11Z)/18:2(9Z,11Z)); Coenzyme A; Cytidine monophosphate; Cytidine triphosphate; Decanoyl-CoA; Dihydroxyacetone phosphate; Glycerol 3-phosphate; Hydrogen Ion; Isotetradecanoyl-CoA; LysoPA(10:0/0:0); NAD; NADH; PA(10:0/i-14:0); PG(16:0/16:0); Phosphate; Pyrophosphate; Water

Reactions among these elements:
1. Dihydroxyacetone phosphate + NADH => Glycerol 3-phosphate + NAD; catalyst: Glycerol-3-phosphate dehydrogenase [NAD(+)], cytoplasmic (GPD1)
2. Decanoyl-CoA + Glycerol 3-phosphate => Coenzyme A + LysoPA(10:0/0:0); catalyst: Glycerol-3-phosphate acyltransferase (GPAM), glycerol-3-phosphate acyltransferase
3. LysoPA(10:0/0:0) + Isotetradecanoyl-CoA => Coenzyme A + PA(10:0/i-14:0); catalyst: 1-Acyl-sn-glycerol-3-phosphate acyltransferase epsilon

References:
PMID 16678169, PMID 21173190, PMID 22409430, PMID 18238778, PMID 16460752